EMBL GEMs Anaerococcus lactolyticus ATCC 51172: Pentose phosphate pathway
Organism: Anaerococcus lactolyticus ATCC 51172
9 reactions and 12 genes.
The model file names no subsystems; reactions are grouped by the subsystem or pathway that their identifiers have in BiGG, VMH, KEGG or MetaCyc, so a group may be only a fragment of its pathway.

1. 2-dehydro-3-deoxy-phosphogluconate aldolase, EC 4.1.2.55
   2-Dehydro-3-deoxy-D-gluconate 6-phosphate -> Glyceraldehyde 3-phosphate + Pyruvate  (cytosol)
   Genes: WP_004826907.1 or WP_004826916.1

2. Transaldolase, EC 2.2.1.2
   Glyceraldehyde 3-phosphate + Sedoheptulose 7-phosphate <-> D-Erythrose 4-phosphate + D-Fructose 6-phosphate  (cytosol)
   Genes: WP_004826922.1

3. Sedoheptulose 1,7-bisphosphate D-glyceraldehyde-3-phosphate-lyase, EC 4.1.2.13
   Sedoheptulose 1,7-bisphosphate <-> Dihydroxyacetone phosphate + D-Erythrose 4-phosphate  (cytosol)
   Genes: WP_004830146.1

4. Transketolase, EC 2.2.1.1
   D-Erythrose 4-phosphate + D-Xylulose 5-phosphate <-> D-Fructose 6-phosphate + Glyceraldehyde 3-phosphate  (cytosol)
   Genes: WP_004827865.1

5. Transketolase, EC 2.2.1.1
   Alpha-D-Ribose 5-phosphate + D-Xylulose 5-phosphate <-> Glyceraldehyde 3-phosphate + Sedoheptulose 7-phosphate  (cytosol)
   Genes: WP_004827865.1

6. Phosphofructokinase (s7p), EC 2.7.1.11
   ATP + Sedoheptulose 7-phosphate -> ADP + H+ + Sedoheptulose 1,7-bisphosphate  (cytosol)
   Genes: WP_004826842.1 or WP_004830062.1

7. Glucose 6 phosphate isomerase, EC 5.3.1.9
   D-Glucose 6-phosphate <-> Beta D glucose 6 phosphate  (cytosol)
   Genes: WP_004827135.1

8. Ribose-5-phosphate isomerase, EC 5.3.1.6
   Alpha-D-Ribose 5-phosphate <-> D-Ribulose 5-phosphate  (cytosol)
   Genes: WP_004827520.1

9. Ribulose 5-phosphate 3-epimerase, EC 5.1.3.1
   D-Ribulose 5-phosphate <-> D-Xylulose 5-phosphate  (cytosol)
   Genes: WP_004826923.1 or WP_004829322.1 or WP_004830047.1

Genes: WP_004826907.1, WP_004826916.1, WP_004830146.1, WP_004827135.1, WP_004826842.1, WP_004830062.1, WP_004826923.1, WP_004829322.1, WP_004830047.1, WP_004827520.1, WP_004826922.1, WP_004827865.1